One subsystem of AGORA2 Helicobacter pylori B8, a genome-scale metabolic model of Helicobacter pylori B8, version 2.01: 216 reactions.
Reactions are grouped by the subsystem they have in other AGORA2 strains.

reaction | equation | compartment | EC | gene rule | PMID
7-Aminoclonazepam diffusion extracellular to periplasm | 7-Aminoclonazepam [extracellular] <=> 7-Aminoclonazepam [periplasm] | several | - | - | -
7-Aminoclonazepam transport, reversible, hypothetical reaction, periplasmatic | 7-Aminoclonazepam [periplasm] <=> 7-Aminoclonazepam [cytoplasm] | several | - | - | -
acetoacetate diffusion extracellular to periplasm | Acetoacetate [extracellular] <=> Acetoacetate [periplasm] | several | - | - | -
Acetoacetate Transport via Proton Symport, periplasmatic | Acetoacetate [periplasm] + proton [periplasm] <=> Acetoacetate [cytoplasm] + proton [cytoplasm] | several | - | - | -
acetate diffusion extracellular to periplasm | Acetate [extracellular] <=> Acetate [periplasm] | several | - | - | -
Acetate Reversible Transport via Proton Symport, periplasmatic | Acetate [periplasm] + proton [periplasm] <=> Acetate [cytoplasm] + proton [cytoplasm] | several | - | - | -
Adenine diffusion extracellular to periplasm | Adenine [extracellular] <=> Adenine [periplasm] | several | - | - | -
Adenosylcobalamin diffusion extracellular to periplasm | Adenosylcobalamin [extracellular] <=> Adenosylcobalamin [periplasm] | several | - | - | -
Adenosylcobalamin transport via ABC system, periplasmatic | Adenosylcobalamin [periplasm] + ATP [cytoplasm] + Water [cytoplasm] => Adenosylcobalamin [cytoplasm] + ADP [cytoplasm] + proton [cytoplasm] + hydrogenphosphate [cytoplasm] | several | - | - | -
2-Oxoglutarate diffusion extracellular to periplasm | 2-Oxoglutarate [extracellular] <=> 2-Oxoglutarate [periplasm] | several | - | - | -
2-oxoglutarate reversible transport via symport, periplasmatic | 2-Oxoglutarate [periplasm] + proton [periplasm] <=> 2-Oxoglutarate [cytoplasm] + proton [cytoplasm] | several | - | - | -
L-alanyl-L-aspartate diffusion extracellular to periplasm | L-alanyl-L-aspartate [extracellular] <=> L-alanyl-L-aspartate [periplasm] | several | - | - | -
L-alanyl-L-aspartate transport via ABC system, periplasmatic | L-alanyl-L-aspartate [periplasm] + ATP [cytoplasm] + Water [cytoplasm] => ADP [cytoplasm] + L-alanyl-L-aspartate [cytoplasm] + proton [cytoplasm] + hydrogenphosphate [cytoplasm] | several | - | - | -
L-alanyl-L-glutamine diffusion extracellular to periplasm | L-alanyl-L-glutamine [extracellular] <=> L-alanyl-L-glutamine [periplasm] | several | - | - | -
L-alanyl-L-glutamine transport via ABC system, periplasmatic | L-alanyl-L-glutamine [periplasm] + ATP [cytoplasm] + Water [cytoplasm] => ADP [cytoplasm] + L-alanyl-L-glutamine [cytoplasm] + proton [cytoplasm] + hydrogenphosphate [cytoplasm] | several | - | - | -
L-alanyl-L-glutamate diffusion extracellular to periplasm | L-alanyl-L-glutamate [extracellular] <=> L-alanyl-L-glutamate [periplasm] | several | - | - | -
L-alanyl-L-glutamate transport via ABC system, periplasmatic | L-alanyl-L-glutamate [periplasm] + ATP [cytoplasm] + Water [cytoplasm] => ADP [cytoplasm] + L-alanyl-L-glutamate [cytoplasm] + proton [cytoplasm] + hydrogenphosphate [cytoplasm] | several | - | - | -
L-alanylglycine diffusion extracellular to periplasm | L-alanylglycine [extracellular] <=> L-alanylglycine [periplasm] | several | - | - | -
L-alanylglycine transport via ABC system, periplasmatic | L-alanylglycine [periplasm] + ATP [cytoplasm] + Water [cytoplasm] => ADP [cytoplasm] + L-alanylglycine [cytoplasm] + proton [cytoplasm] + hydrogenphosphate [cytoplasm] | several | - | - | -
L-alanyl-L-histidine diffusion extracellular to periplasm | L-alanyl-L-histidine [extracellular] <=> L-alanyl-L-histidine [periplasm] | several | - | - | -
L-alanyl-L-histidine transport via ABC system, periplasmatic | L-alanyl-L-histidine [periplasm] + ATP [cytoplasm] + Water [cytoplasm] => ADP [cytoplasm] + L-alanyl-L-histidine [cytoplasm] + proton [cytoplasm] + hydrogenphosphate [cytoplasm] | several | - | - | -
L-alanyl-L-leucine diffusion extracellular to periplasm | L-alanyl-L-leucine [extracellular] <=> L-alanyl-L-leucine [periplasm] | several | - | - | -
L-alanyl-L-leucine transport via ABC system, periplasmatic | L-alanyl-L-leucine [periplasm] + ATP [cytoplasm] + Water [cytoplasm] => ADP [cytoplasm] + L-alanyl-L-leucine [cytoplasm] + proton [cytoplasm] + hydrogenphosphate [cytoplasm] | several | - | - | -
L-alanyl-L-threonine diffusion extracellular to periplasm | L-alanyl-L-threonine [extracellular] <=> L-alanyl-L-threonine [periplasm] | several | - | - | -
L-alanyl-L-threonine transport via ABC system, periplasmatic | L-alanyl-L-threonine [periplasm] + ATP [cytoplasm] + Water [cytoplasm] => ADP [cytoplasm] + L-alanyl-L-threonine [cytoplasm] + proton [cytoplasm] + hydrogenphosphate [cytoplasm] | several | - | - | -
L-alanine diffusion extracellular to periplasm | L-alanine [extracellular] <=> L-alanine [periplasm] | several | - | - | -
L-Alanine Reversible Transport via Proton Symport, periplasmatic | L-alanine [periplasm] + proton [periplasm] <=> L-alanine [cytoplasm] + proton [cytoplasm] | several | - | - | -
7-Amino Nitrozepam diffusion extracellular to periplasm | 7-Amino Nitrozepam [extracellular] <=> 7-Amino Nitrozepam [periplasm] | several | - | - | -
7-Amino Nitrozepam transport, reversible, hypothetical reaction, periplasmatic | 7-Amino Nitrozepam [periplasm] <=> 7-Amino Nitrozepam [cytoplasm] | several | - | - | -
L-arginine diffusion extracellular to periplasm | L-arginine [extracellular] <=> L-arginine [periplasm] | several | - | - | -
L arginine transport in via proton symport, periplasmatic | L-arginine [periplasm] + proton [periplasm] => L-arginine [cytoplasm] + proton [cytoplasm] | several | - | - | -
L-asparagine diffusion extracellular to periplasm | L-asparagine [extracellular] <=> L-asparagine [periplasm] | several | - | - | -
L-asparagine reversible transport via proton symport, periplasmatic | L-asparagine [periplasm] + proton [periplasm] <=> L-asparagine [cytoplasm] + proton [cytoplasm] | several | - | - | -
L-aspartate diffusion extracellular to periplasm | L-aspartate [extracellular] <=> L-aspartate [periplasm] | several | - | - | -
L-aspartate reversible transport via proton symport, periplasmatic | L-aspartate [periplasm] + proton [periplasm] <=> L-aspartate [cytoplasm] + proton [cytoplasm] | several | - | - | -
Biotin diffusion extracellular to periplasm | Biotin [extracellular] <=> Biotin [periplasm] | several | - | - | -
butyrate diffusion extracellular to periplasm | Butyrate [extracellular] <=> Butyrate [periplasm] | several | - | - | -
Butyrate Transport via Proton Symport, Reversible, periplasmatic | Butyrate [periplasm] + proton [periplasm] <=> Butyrate [cytoplasm] + proton [cytoplasm] | several | - | - | -
Benzamide transport via proton symport, periplasm | Benzamide [periplasm] + proton [periplasm] <=> Benzamide [cytoplasm] + proton [cytoplasm] | several | - | - | -
beta-glucuronidase reaction product export Benzoate, periplasmatic | benzoate [cytoplasm] => benzoate [periplasm] | several | - | - | -
benzoate diffusion extracellular to periplasm | benzoate [extracellular] <=> benzoate [periplasm] | several | - | - | -
chenodeoxycholate diffusion extracellular to periplasm | chenodeoxycholate [extracellular] <=> chenodeoxycholate [periplasm] | several | - | - | -
calcium(2+) diffusion extracellular to periplasm | calcium(2+) [extracellular] <=> calcium(2+) [periplasm] | several | 3.6.3.8 | - | -
Calcium transport via proton antiport, irreversible, periplasmatic | calcium(2+) [periplasm] + proton [cytoplasm] => calcium(2+) [cytoplasm] + proton [periplasm] | several | - | - | -
cadmium transport out via ABC system, periplasmatic | ATP [cytoplasm] + Cadmium [cytoplasm] + Water [cytoplasm] => ADP [cytoplasm] + Cadmium [periplasm] + proton [cytoplasm] + hydrogenphosphate [cytoplasm] | several | - | - | -
Cadmium diffusion extracellular to periplasm | Cadmium [extracellular] <=> Cadmium [periplasm] | several | - | - | -
L-cysteinylglycine diffusion extracellular to periplasm | L-cysteinylglycine [extracellular] <=> L-cysteinylglycine [periplasm] | several | - | - | -
L-cysteinylglycine transport via ABC system, periplasmatic | ATP [cytoplasm] + L-cysteinylglycine [periplasm] + Water [cytoplasm] => ADP [cytoplasm] + L-cysteinylglycine [cytoplasm] + proton [cytoplasm] + hydrogenphosphate [cytoplasm] | several | - | - | -
Chloramphenicol diffusion extracellular to periplasm | Chloramphenicol [extracellular] <=> Chloramphenicol [periplasm] | several | - | - | -
Chloramphenicol transport, reversible, hypothetical reaction, periplasmatic | Chloramphenicol [periplasm] <=> Chloramphenicol [cytoplasm] | several | - | - | -
Cholate diffusion extracellular to periplasm | Cholate [extracellular] <=> Cholate [periplasm] | several | - | - | -
Chloride diffusion extracellular to periplasm | Chloride [extracellular] <=> Chloride [periplasm] | several | - | - | -
Major Facilitator(MFS) TCDB:2.A.1.14.6, periplasmatic | Chloride [periplasm] <=> Chloride [cytoplasm] | several | - | - | -
carbon dioxide diffusion extracellular to periplasm | Carbon dioxide [extracellular] <=> Carbon dioxide [periplasm] | several | - | - | -
CO2 Transporter via Diffusion, periplasmatic | Carbon dioxide [periplasm] <=> Carbon dioxide [cytoplasm] | several | - | - | -
Co2+ diffusion extracellular to periplasm | Co2+ [extracellular] <=> Co2+ [periplasm] | several | - | - | -
cobalt transport in/out via permease (no H+), periplasmatic | Co2+ [cytoplasm] <=> Co2+ [periplasm] | several | - | - | -
Cu2+ diffusion extracellular to periplasm | Cu2+ [extracellular] <=> Cu2+ [periplasm] | several | - | - | -
Copper transport via ABC system, periplasmatic | ATP [cytoplasm] + Cu2+ [periplasm] + Water [cytoplasm] => ADP [cytoplasm] + Cu2+ [cytoplasm] + proton [cytoplasm] + hydrogenphosphate [cytoplasm] | several | - | - | -
Copper export via ATPase, periplasmatic | ATP [cytoplasm] + Cu2+ [cytoplasm] + Water [cytoplasm] => ADP [cytoplasm] + Cu2+ [periplasm] + proton [cytoplasm] + hydrogenphosphate [cytoplasm] | several | - | - | -
L-cysteine diffusion extracellular to periplasm | L-cysteine [extracellular] <=> L-cysteine [periplasm] | several | - | - | -
L-cysteine reversible transport via proton symport, periplasmatic | L-cysteine [periplasm] + proton [periplasm] <=> L-cysteine [cytoplasm] + proton [cytoplasm] | several | - | - | -
Clonazepam diffusion extracellular to periplasm | Clonazepam [extracellular] <=> Clonazepam [periplasm] | several | - | - | -
Clonazepam transport, reversible, hypothetical reaction, periplasmatic | Clonazepam [periplasm] <=> Clonazepam [cytoplasm] | several | - | - | -
deoxycholic acid diffusion extracellular to periplasm | deoxycholic acid [extracellular] <=> deoxycholic acid [periplasm] | several | - | - | -
glycochenodeoxycholate diffusion extracellular to periplasm | glycochenodeoxycholate [extracellular] <=> glycochenodeoxycholate [periplasm] | several | - | - | -
Fe2+ diffusion extracellular to periplasm | Fe2+ [extracellular] <=> Fe2+ [periplasm] | several | - | - | -
iron (II) transport via ABC system, periplasmatic | ATP [cytoplasm] + Fe2+ [periplasm] + Water [cytoplasm] => ADP [cytoplasm] + Fe2+ [cytoplasm] + proton [cytoplasm] + hydrogenphosphate [cytoplasm] | several | - | - | -
Fe3+ diffusion extracellular to periplasm | Fe3+ [extracellular] <=> Fe3+ [periplasm] | several | - | - | -
iron (III) transport via ABC system, periplasmatic | ATP [cytoplasm] + Fe3+ [periplasm] + Water [cytoplasm] => ADP [cytoplasm] + Fe3+ [cytoplasm] + proton [cytoplasm] + hydrogenphosphate [cytoplasm] | several | 3.6.3.30 | - | -
Folate diffusion extracellular to periplasm | Folate [extracellular] <=> Folate [periplasm] | several | - | - | -
FOLt, periplasmatic | Folate [periplasm] + proton [periplasm] <=> Folate [cytoplasm] + proton [cytoplasm] | several | - | - | -
Fumarate diffusion extracellular to periplasm | Fumarate [extracellular] <=> Fumarate [periplasm] | several | - | - | -
fumarate reversible transport via symport, periplasmatic | Fumarate [periplasm] + proton [periplasm] <=> Fumarate [cytoplasm] + proton [cytoplasm] | several | - | - | -
D-Galactose diffusion extracellular to periplasm | D-Galactose [extracellular] <=> D-Galactose [periplasm] | several | - | - | -
D-Galactose Transport via Proton Symport, periplasmatic | D-Galactose [periplasm] + 2 proton [periplasm] <=> D-Galactose [cytoplasm] + 2 proton [cytoplasm] | several | - | - | -
Glycocholate diffusion extracellular to periplasm | glycocholate [extracellular] <=> glycocholate [periplasm] | several | - | - | -
D-gluconate diffusion extracellular to periplasm | D-gluconate [extracellular] <=> D-gluconate [periplasm] | several | - | - | -
D-gluconate transport via proton symport, reversible, periplasmatic | D-gluconate [periplasm] + proton [periplasm] <=> D-gluconate [cytoplasm] + proton [cytoplasm] | several | - | - | -
D-glucose diffusion extracellular to periplasm | D-glucose [extracellular] <=> D-glucose [periplasm] | several | - | - | -
D-glucose transport in via proton symport, periplasmatic | D-glucose [periplasm] + proton [periplasm] => D-glucose [cytoplasm] + proton [cytoplasm] | several | - | - | -
L-glutamine diffusion extracellular to periplasm | L-glutamine [extracellular] <=> L-glutamine [periplasm] | several | - | - | -
L-glutamine transport via ABC system, periplasmatic | ATP [cytoplasm] + L-glutamine [periplasm] + Water [cytoplasm] => ADP [cytoplasm] + L-glutamine [cytoplasm] + proton [cytoplasm] + hydrogenphosphate [cytoplasm] | several | 3.6.3.21 | - | -
L-glutamate diffusion extracellular to periplasm | L-glutamate [extracellular] <=> L-glutamate [periplasm] | several | - | - | -
Na+/glutamate symport (reversible), periplasmatic | L-glutamate [periplasm] + Sodium [periplasm] <=> L-glutamate [cytoplasm] + Sodium [cytoplasm] | several | - | - | -
Glycyl-L-asparagine diffusion extracellular to periplasm | Glycyl-L-asparagine [extracellular] <=> Glycyl-L-asparagine [periplasm] | several | - | - | -
Glycyl-L-asparagine transport via ABC system, periplasmatic | ATP [cytoplasm] + Glycyl-L-asparagine [periplasm] + Water [cytoplasm] => ADP [cytoplasm] + Glycyl-L-asparagine [cytoplasm] + proton [cytoplasm] + hydrogenphosphate [cytoplasm] | several | - | - | -
Glycyl-L-aspartate diffusion extracellular to periplasm | Glycyl-L-aspartate [extracellular] <=> Glycyl-L-aspartate [periplasm] | several | - | - | -
Glycyl-L-aspartate transport via ABC system, periplasmatic | ATP [cytoplasm] + Glycyl-L-aspartate [periplasm] + Water [cytoplasm] => ADP [cytoplasm] + Glycyl-L-aspartate [cytoplasm] + proton [cytoplasm] + hydrogenphosphate [cytoplasm] | several | - | - | -
glycine betaine diffusion extracellular to periplasm | glycine betaine [extracellular] <=> glycine betaine [periplasm] | several | - | - | -
Glycine betaine transport via ABC system, periplasmatic | ATP [cytoplasm] + glycine betaine [periplasm] + Water [cytoplasm] => ADP [cytoplasm] + glycine betaine [cytoplasm] + proton [cytoplasm] + hydrogenphosphate [cytoplasm] | several | - | - | -
Gly-Cys diffusion extracellular to periplasm | Gly-Cys [extracellular] <=> Gly-Cys [periplasm] | several | - | - | -
Gly-Cys ABC transporter, periplasmatic | ATP [cytoplasm] + Gly-Cys [periplasm] + Water [cytoplasm] => ADP [cytoplasm] + Gly-Cys [cytoplasm] + proton [cytoplasm] + hydrogenphosphate [cytoplasm] | several | - | - | -
Glycerol diffusion extracellular to periplasm | Glycerol [extracellular] <=> Glycerol [periplasm] | several | - | - | -
Glycerol Transport via Channel, periplasmatic | Glycerol [cytoplasm] <=> Glycerol [periplasm] | several | - | - | -
Glycyl-L-glutamine diffusion extracellular to periplasm | Glycyl-L-glutamine [extracellular] <=> Glycyl-L-glutamine [periplasm] | several | - | - | -
Glycyl-L-glutamine transport via ABC system, periplasmatic | ATP [cytoplasm] + Glycyl-L-glutamine [periplasm] + Water [cytoplasm] => ADP [cytoplasm] + Glycyl-L-glutamine [cytoplasm] + proton [cytoplasm] + hydrogenphosphate [cytoplasm] | several | - | - | -
Glycyl-L-glutamate diffusion extracellular to periplasm | Glycyl-L-glutamate [extracellular] <=> Glycyl-L-glutamate [periplasm] | several | - | - | -
Glycyl-L-glutamate transport via ABC system, periplasmatic | ATP [cytoplasm] + Glycyl-L-glutamate [periplasm] + Water [cytoplasm] => ADP [cytoplasm] + Glycyl-L-glutamate [cytoplasm] + proton [cytoplasm] + hydrogenphosphate [cytoplasm] | several | - | - | -
Glycylleucine diffusion extracellular to periplasm | Glycylleucine [extracellular] <=> Glycylleucine [periplasm] | several | - | - | -
Transport of Glycylleucine by the Apical Pept1 Amino Acid Transporters, periplasmatic | Glycylleucine [periplasm] + proton [periplasm] => Glycylleucine [cytoplasm] + proton [cytoplasm] | several | - | - | -
Glycyl-L-methionine diffusion extracellular to periplasm | Glycyl-L-methionine [extracellular] <=> Glycyl-L-methionine [periplasm] | several | - | - | -
Glycyl-L-methionine transport via ABC system, periplasmatic | ATP [cytoplasm] + Glycyl-L-methionine [periplasm] + Water [cytoplasm] => ADP [cytoplasm] + Glycyl-L-methionine [cytoplasm] + proton [cytoplasm] + hydrogenphosphate [cytoplasm] | several | - | - | -
Glycylphenylalanine diffusion extracellular to periplasm | Glycylphenylalanine [extracellular] <=> Glycylphenylalanine [periplasm] | several | - | - | -
Glycyl-L-phenylalanine transport via ABC system, periplasmatic | ATP [cytoplasm] + Glycylphenylalanine [periplasm] + Water [cytoplasm] => ADP [cytoplasm] + Glycylphenylalanine [cytoplasm] + proton [cytoplasm] + hydrogenphosphate [cytoplasm] | several | - | - | -
Glycylproline diffusion extracellular to periplasm | Glycylproline [extracellular] <=> Glycylproline [periplasm] | several | - | - | -
Glycyl-L-proline transport via ABC system, periplasmatic | ATP [cytoplasm] + Glycylproline [periplasm] + Water [cytoplasm] => ADP [cytoplasm] + Glycylproline [cytoplasm] + proton [cytoplasm] + hydrogenphosphate [cytoplasm] | several | - | - | -
Glycyl-L-tyrosine diffusion extracellular to periplasm | Glycyl-L-tyrosine [extracellular] <=> Glycyl-L-tyrosine [periplasm] | several | - | - | -
Glycyl-L-tyrosine transport via ABC system, periplasmatic | ATP [cytoplasm] + Glycyl-L-tyrosine [periplasm] + Water [cytoplasm] => ADP [cytoplasm] + Glycyl-L-tyrosine [cytoplasm] + proton [cytoplasm] + hydrogenphosphate [cytoplasm] | several | - | - | -
Glycine diffusion extracellular to periplasm | Glycine [extracellular] <=> Glycine [periplasm] | several | - | - | -
Water diffusion extracellular to periplasm | Water [extracellular] <=> Water [periplasm] | several | - | - | -
H2O Transport via Diffusion, periplasmatic | Water [periplasm] <=> Water [cytoplasm] | several | - | - | -
Hydrogen sulfide diffusion extracellular to periplasm | Hydrogen sulfide [extracellular] <=> Hydrogen sulfide [periplasm] | several | - | - | -
h2s transport (diffusion), periplasmatic | Hydrogen sulfide [periplasm] <=> Hydrogen sulfide [cytoplasm] | several | - | - | -
Mercury (Hg+2) ABC transporter, periplasmatic | ATP [cytoplasm] + Water [cytoplasm] + Hg2+ [cytoplasm] => ADP [cytoplasm] + proton [cytoplasm] + Hg2+ [periplasm] + hydrogenphosphate [cytoplasm] | several | - | - | -
Hg2+ diffusion extracellular to periplasm | Hg2+ [extracellular] <=> Hg2+ [periplasm] | several | - | - | -
L-histidine diffusion extracellular to periplasm | L-histidine [extracellular] <=> L-histidine [periplasm] | several | - | - | -
L-histidine reversible transport via proton symport, periplasmatic | proton [periplasm] + L-histidine [periplasm] <=> proton [cytoplasm] + L-histidine [cytoplasm] | several | - | - | -
Hypoxanthine diffusion extracellular to periplasm | Hypoxanthine [extracellular] <=> Hypoxanthine [periplasm] | several | - | - | -
Hypoxanthine Transport, periplasmatic | Hypoxanthine [periplasm] <=> Hypoxanthine [cytoplasm] | several | - | - | -
proton diffusion extracellular to periplasm | proton [extracellular] <=> proton [periplasm] | several | - | - | -
L-isoleucine diffusion extracellular to periplasm | L-isoleucine [extracellular] <=> L-isoleucine [periplasm] | several | - | - | -
L-isoleucine reversible transport via proton symport, periplasmatic | proton [periplasm] + L-isoleucine [periplasm] <=> proton [cytoplasm] + L-isoleucine [cytoplasm] | several | - | - | -
potassium diffusion extracellular to periplasm | potassium [extracellular] <=> potassium [periplasm] | several | - | - | -
potassium transport via uniport reversible (facilitated diffusion), periplasmatic | potassium [periplasm] <=> potassium [cytoplasm] | several | - | - | -
ZN2t4, periplasmatic | proton [periplasm] + potassium [periplasm] + Zinc [cytoplasm] <=> proton [cytoplasm] + potassium [cytoplasm] + Zinc [periplasm] | several | - | - | -
Zinc diffusion extracellular to periplasm | Zinc [extracellular] <=> Zinc [periplasm] | several | - | - | -
L-lactate diffusion extracellular to periplasm | L-lactate [extracellular] <=> L-lactate [periplasm] | several | - | - | -
L-Lactate Reversible Transport via Proton Symport, periplasmatic | proton [periplasm] + L-lactate [periplasm] <=> proton [cytoplasm] + L-lactate [cytoplasm] | several | - | - | -
L-leucine diffusion extracellular to periplasm | L-leucine [extracellular] <=> L-leucine [periplasm] | several | - | - | -
L-leucine reversible transport via proton symport, periplasmatic | proton [periplasm] + L-leucine [periplasm] <=> proton [cytoplasm] + L-leucine [cytoplasm] | several | - | - | -
Glycodeoxycholic Acid diffusion extracellular to periplasm | Glycodeoxycholic Acid [extracellular] <=> Glycodeoxycholic Acid [periplasm] | several | - | - | -
(S)-malate(2-) diffusion extracellular to periplasm | L-malate [extracellular] <=> L-malate [periplasm] | several | - | - | -
na1[c]/malate symporter, periplasmatic | L-malate [periplasm] + Sodium [periplasm] <=> L-malate [cytoplasm] + Sodium [cytoplasm] | several | - | - | -
L-malate reversible transport via proton symport, periplasmatic | proton [periplasm] + L-malate [periplasm] <=> proton [cytoplasm] + L-malate [cytoplasm] | several | - | - | -
L-methionyl-L-alanine diffusion extracellular to periplasm | L-methionyl-L-alanine [extracellular] <=> L-methionyl-L-alanine [periplasm] | several | - | - | -
L-methionyl-L-alanine transport via ABC system, periplasmatic | ATP [cytoplasm] + Water [cytoplasm] + L-methionyl-L-alanine [periplasm] => ADP [cytoplasm] + proton [cytoplasm] + L-methionyl-L-alanine [cytoplasm] + hydrogenphosphate [cytoplasm] | several | - | - | -
L-methionine-R-sulfoxide diffusion extracellular to periplasm | L-methionine-R-sulfoxide [extracellular] <=> L-methionine-R-sulfoxide [periplasm] | several | - | - | -
L-methionine R-oxide transport via ABC system, periplasmatic | ATP [cytoplasm] + Water [cytoplasm] + L-methionine-R-sulfoxide [periplasm] => ADP [cytoplasm] + proton [cytoplasm] + L-methionine-R-sulfoxide [cytoplasm] + hydrogenphosphate [cytoplasm] | several | - | - | -
L-Methionine Sulfoxide diffusion extracellular to periplasm | L-Methionine Sulfoxide [extracellular] <=> L-Methionine Sulfoxide [periplasm] | several | - | - | -
L-methionine S-oxide transport via ABC system, periplasmatic | ATP [cytoplasm] + Water [cytoplasm] + L-Methionine Sulfoxide [periplasm] => ADP [cytoplasm] + proton [cytoplasm] + L-Methionine Sulfoxide [cytoplasm] + hydrogenphosphate [cytoplasm] | several | - | - | -
D-Methionine diffusion extracellular to periplasm | D-Methionine [extracellular] <=> D-Methionine [periplasm] | several | - | - | -
D-methionine transport via ABC system, periplasmatic | ATP [cytoplasm] + Water [cytoplasm] + D-Methionine [periplasm] => ADP [cytoplasm] + proton [cytoplasm] + D-Methionine [cytoplasm] + hydrogenphosphate [cytoplasm] | several | - | - | -
L-methionine diffusion extracellular to periplasm | L-methionine [extracellular] <=> L-methionine [periplasm] | several | - | - | -
L-methionine transport via ABC system, periplasmatic | ATP [cytoplasm] + Water [cytoplasm] + L-methionine [periplasm] => ADP [cytoplasm] + proton [cytoplasm] + L-methionine [cytoplasm] + hydrogenphosphate [cytoplasm] | several | - | - | -
magnesium diffusion extracellular to periplasm | magnesium [extracellular] <=> magnesium [periplasm] | several | - | - | -
magnesium transport via ABC system, periplasmatic | ATP [cytoplasm] + Water [cytoplasm] + magnesium [periplasm] => ADP [cytoplasm] + proton [cytoplasm] + magnesium [cytoplasm] + hydrogenphosphate [cytoplasm] | several | - | - | -
magnesium transport in/out via permease (no H+), periplasmatic | magnesium [cytoplasm] <=> magnesium [periplasm] | several | - | - | -
Menaquinone Secretion/ Uptake (Menaquinone 8), periplasmatic | Menaquinone 8 [cytoplasm] <=> Menaquinone 8 [periplasm] | several | - | - | -
Menaquinone 8 diffusion extracellular to periplasm | Menaquinone 8 [extracellular] <=> Menaquinone 8 [periplasm] | several | - | - | -
Mn2+ diffusion extracellular to periplasm | Mn2+ [extracellular] <=> Mn2+ [periplasm] | several | - | - | -
manganese transport in via proton symport, periplasmatic | proton [periplasm] + Mn2+ [periplasm] => proton [cytoplasm] + Mn2+ [cytoplasm] | several | - | - | -
Sodium diffusion extracellular to periplasm | Sodium [extracellular] <=> Sodium [periplasm] | several | - | - | -
nark, periplasmatic | Nitrite [cytoplasm] => Nitrite [periplasm] | several | - | - | -
Nitrite diffusion extracellular to periplasm | Nitrite [extracellular] <=> Nitrite [periplasm] | several | - | - | -
sodium transport out via proton antiport, periplasmatic | proton [periplasm] + Sodium [cytoplasm] => proton [cytoplasm] + Sodium [periplasm] | several | - | - | -
Nicotinamide transport by proton symport reversible, periplasmatic | proton [cytoplasm] + Nicotinamide [cytoplasm] <=> proton [periplasm] + Nicotinamide [periplasm] | several | - | - | -
Nicotinamide diffusion extracellular to periplasm | Nicotinamide [extracellular] <=> Nicotinamide [periplasm] | several | - | - | -
Nitrosochloramphenicol diffusion extracellular to periplasm | Nitrosochloramphenicol [extracellular] <=> Nitrosochloramphenicol [periplasm] | several | - | - | -
Nitrosochloramphenicol transport, reversible, hypothetical reaction, periplasmatic | Nitrosochloramphenicol [periplasm] <=> Nitrosochloramphenicol [cytoplasm] | several | - | - | -
Transport of Ammonium ion, periplasmatic | Ammonium [periplasm] <=> Ammonium [cytoplasm] | several | - | - | -
Ammonium diffusion extracellular to periplasm | Ammonium [extracellular] <=> Ammonium [periplasm] | several | - | - | -
nickel diffusion extracellular to periplasm | nickel [extracellular] <=> nickel [periplasm] | several | - | - | -
nickel transport via ABC system, periplasmatic | ATP [cytoplasm] + Water [cytoplasm] + nickel [periplasm] => ADP [cytoplasm] + proton [cytoplasm] + nickel [cytoplasm] + hydrogenphosphate [cytoplasm] | several | - | - | -
Nitrazepam, Benzalin, Neozepam diffusion extracellular to periplasm | Nitrazepam, Benzalin, Neozepam [extracellular] <=> Nitrazepam, Benzalin, Neozepam [periplasm] | several | - | - | -
Nitrazepam transport, reversible, hypothetical reaction, periplasmatic | Nitrazepam, Benzalin, Neozepam [periplasm] <=> Nitrazepam, Benzalin, Neozepam [cytoplasm] | several | - | - | -
O2 transport in via diffusion, periplasmatic | O2 [periplasm] => O2 [cytoplasm] | several | - | - | -
O2 diffusion extracellular to periplasm | O2 [extracellular] <=> O2 [periplasm] | several | - | - | -
Lead diffusion extracellular to periplasm | Lead [extracellular] <=> Lead [periplasm] | several | - | - | -
Lead (Pb+2) ABC transporter, periplasmatic | ATP [cytoplasm] + Water [cytoplasm] + Lead [cytoplasm] => ADP [cytoplasm] + proton [cytoplasm] + Lead [periplasm] + hydrogenphosphate [cytoplasm] | several | - | - | -
Protoheme diffusion extracellular to periplasm | Protoheme [extracellular] <=> Protoheme [periplasm] | several | - | - | -
Heme transport via ABC system, periplasmatic | ATP [cytoplasm] + Water [cytoplasm] + Protoheme [periplasm] => ADP [cytoplasm] + proton [cytoplasm] + Protoheme [cytoplasm] + hydrogenphosphate [cytoplasm] | several | - | - | -
L-phenylalanine diffusion extracellular to periplasm | L-phenylalanine [extracellular] <=> L-phenylalanine [periplasm] | several | - | - | -
L-phenylalanine reversible transport via proton symport, periplasmatic | proton [periplasm] + L-phenylalanine [periplasm] <=> proton [cytoplasm] + L-phenylalanine [cytoplasm] | several | - | - | -
Pimelate diffusion extracellular to periplasm | Pimelate [extracellular] <=> Pimelate [periplasm] | several | - | - | -
pimelate transport via diffusion, reversible, periplasmatic | Pimelate [periplasm] <=> Pimelate [cytoplasm] | several | - | - | -
Transport of Orthophosphate, periplasmatic | proton [periplasm] + hydrogenphosphate [periplasm] <=> proton [cytoplasm] + hydrogenphosphate [cytoplasm] | several | - | - | -
hydrogenphosphate diffusion extracellular to periplasm | hydrogenphosphate [extracellular] <=> hydrogenphosphate [periplasm] | several | - | - | -
(R)-Pantothenate diffusion extracellular to periplasm | (R)-Pantothenate [extracellular] <=> (R)-Pantothenate [periplasm] | several | - | - | -
Pantothenate sodium symporter, periplasmatic | Sodium [periplasm] + (R)-Pantothenate [periplasm] => Sodium [cytoplasm] + (R)-Pantothenate [cytoplasm] | several | - | - | -
Diphosphate export via proton symport, periplasmatic | proton [cytoplasm] + Diphosphate [cytoplasm] => proton [periplasm] + Diphosphate [periplasm] | several | - | - | -
Diphosphate diffusion extracellular to periplasm | Diphosphate [extracellular] <=> Diphosphate [periplasm] | several | - | - | -
L-proline diffusion extracellular to periplasm | L-proline [extracellular] <=> L-proline [periplasm] | several | - | - | -
Transport of Proline via Pat4, periplasmatic | L-proline [periplasm] <=> L-proline [cytoplasm] | several | - | - | -
L-proline transport via ABC system, periplasmatic | ATP [cytoplasm] + Water [cytoplasm] + L-proline [periplasm] => ADP [cytoplasm] + proton [cytoplasm] + hydrogenphosphate [cytoplasm] + L-proline [cytoplasm] | several | - | - | -
L proline transport in via proton symport, periplasmatic | proton [periplasm] + L-proline [periplasm] => proton [cytoplasm] + L-proline [cytoplasm] | several | - | - | -
Na+/Proline-L Symporter, periplasmatic | Sodium [periplasm] + L-proline [periplasm] => Sodium [cytoplasm] + L-proline [cytoplasm] | several | - | - | -
Putrescine diffusion extracellular to periplasm | Putrescine [extracellular] <=> Putrescine [periplasm] | several | - | - | -
putrescine transport in via proton symport, periplasmatic | proton [periplasm] + Putrescine [periplasm] => proton [cytoplasm] + Putrescine [cytoplasm] | several | - | - | -
Pyridoxine diffusion extracellular to periplasm | Pyridoxine [extracellular] <=> Pyridoxine [periplasm] | several | - | - | -
Pyridoxine transport via ECF transporter, periplasmatic | ATP [cytoplasm] + Water [cytoplasm] + Pyridoxine [periplasm] => ADP [cytoplasm] + proton [cytoplasm] + hydrogenphosphate [cytoplasm] + Pyridoxine [cytoplasm] | several | - | - | -
pyruvate diffusion extracellular to periplasm | Pyruvate [extracellular] <=> Pyruvate [periplasm] | several | - | - | -
Transport of Pyruvate Reversible via Proton Symport, periplasmatic | proton [periplasm] + Pyruvate [periplasm] <=> proton [cytoplasm] + Pyruvate [cytoplasm] | several | - | - | -
Riboflavin diffusion extracellular to periplasm | Riboflavin [extracellular] <=> Riboflavin [periplasm] | several | - | - | -
riboflavin transport in via proton symport reversible, periplasmatic | proton [periplasm] + Riboflavin [periplasm] <=> proton [cytoplasm] + Riboflavin [cytoplasm] | several | - | - | -
L-serine diffusion extracellular to periplasm | L-serine [extracellular] <=> L-serine [periplasm] | several | - | - | -
Major Facilitator (Mfs) Tcdb:2.A.18.8.1, periplasmatic | proton [periplasm] + L-serine [periplasm] => proton [cytoplasm] + L-serine [cytoplasm] | several | - | - | -
Major Facilitator (Mfs) Tcdb:2.A.1.44.1, periplasmatic | L-serine [periplasm] <=> L-serine [cytoplasm] | several | - | - | -
sulfate diffusion extracellular to periplasm | sulfate [extracellular] <=> sulfate [periplasm] | several | - | - | -
sulfate transport in via proton symport, periplasmatic | proton [periplasm] + sulfate [periplasm] <=> proton [cytoplasm] + sulfate [cytoplasm] | several | - | - | -
Spermidine diffusion extracellular to periplasm | Spermidine [extracellular] <=> Spermidine [periplasm] | several | - | - | -
spermidine transport via ABC system, periplasmatic | ATP [cytoplasm] + Water [cytoplasm] + Spermidine [periplasm] => ADP [cytoplasm] + proton [cytoplasm] + hydrogenphosphate [cytoplasm] + Spermidine [cytoplasm] | several | 3.6.3.31 | - | -
Succinate diffusion extracellular to periplasm | Succinate [extracellular] <=> Succinate [periplasm] | several | - | - | -
succinate transport via proton symport, periplasmatic | proton [periplasm] + Succinate [periplasm] <=> proton [cytoplasm] + Succinate [cytoplasm] | several | - | - | -
Taurine diffusion extracellular to periplasm | Taurine [extracellular] <=> Taurine [periplasm] | several | - | - | -
Taurocholate diffusion extracellular to periplasm | taurocholate [extracellular] <=> taurocholate [periplasm] | several | - | - | -
taurochenodeoxycholate diffusion extracellular to periplasm | taurochenodeoxycholate [extracellular] <=> taurochenodeoxycholate [periplasm] | several | - | - | -
Taurodeoxycholic acid diffusion extracellular to periplasm | Taurodeoxycholic acid [extracellular] <=> Taurodeoxycholic acid [periplasm] | several | - | - | -
Thiamin diffusion extracellular to periplasm | Thiamin [extracellular] <=> Thiamin [periplasm] | several | - | - | -
Thiamine Transport in via Proton Antiport, periplasmatic | proton [cytoplasm] + Thiamin [periplasm] <=> proton [periplasm] + Thiamin [cytoplasm] | several | - | - | -
Thymidine diffusion extracellular to periplasm | Thymidine [extracellular] <=> Thymidine [periplasm] | several | - | - | -
Thymidine Transport in via Proton Symport Reversible, periplasmatic | proton [periplasm] + Thymidine [periplasm] <=> proton [cytoplasm] + Thymidine [cytoplasm] | several | - | - | -
Urea diffusion extracellular to periplasm | Urea [extracellular] <=> Urea [periplasm] | several | - | - | -
Urea Transport via Facilitate Diffusion, periplasmatic | Urea [periplasm] <=> Urea [cytoplasm] | several | - | - | -
L-valine diffusion extracellular to periplasm | L-valine [extracellular] <=> L-valine [periplasm] | several | - | - | -
L-valine reversible transport via proton symport, periplasmatic | proton [periplasm] + L-valine [periplasm] <=> proton [cytoplasm] + L-valine [cytoplasm] | several | - | - | -

Subsystem: Transport, periplasmatic